One subsystem of AGORA2 Escherichia coli PA22, a genome-scale metabolic model of Escherichia coli PA22, version 2.01: 13 reactions and 11 genes.

- N6-(1,2-Dicarboxyethyl)-AMP ⇌ AMP + Fumarate in the cytosol. adenylsuccinate lyase (EC 4.3.2.2), encoded by ECPA22_RS17680.
- (S)-2-[5-Amino-1-(5-phospho-D-ribosyl)imidazole-4-carboxamido]succinate ⇌ 5-Amino-1-(5-Phospho-D-ribosyl)imidazole-4-carboxamide + Fumarate in the cytosol. adenylosuccinate lyase (EC 4.3.2.2), encoded by ECPA22_RS17680.
- 10-Formyltetrahydrofolate + 5-Amino-1-(5-Phospho-D-ribosyl)imidazole-4-carboxamide ⇌ 5-Formamido-1-(5-phospho-D-ribosyl)imidazole-4-carboxamide + 5,6,7,8-Tetrahydrofolate in the cytosol. Phosphoribosylaminoimidazolecarboxamide Formyltransferase (EC 2.1.2.3), encoded by 1005497.3.5331_12.peg.
- H2O + IMP ⇌ 5-Formamido-1-(5-phospho-D-ribosyl)imidazole-4-carboxamide in the cytosol. IMP Cyclohydrolase (EC 2.1.2.3, 3.5.4.10), encoded by 1005497.3.5331_12.peg.
- L-glutamine + H2O + 5-Phospho-alpha-D-ribose 1-diphosphate → L-glutamate + Diphosphate + 5-Phospho-beta-D-ribosylamine in the cytosol. Glutamine Phosphoribosyldiphosphate Amidotransferase (EC 2.4.2.14), encoded by 1005497.3.3423.peg.
- ATP + Glycine + 5-Phospho-beta-D-ribosylamine → ADP + N1-(5-Phospho-D-ribosyl)glycinamide + H+ + phosphate in the cytosol. phosphoribosylglycinamide synthetase (EC 6.3.4.13), encoded by 1005497.3.5330.peg.
- 10-Formyltetrahydrofolate + N1-(5-Phospho-D-ribosyl)glycinamide → N2-Formyl-N1-(5-phospho-D-ribosyl)glycinamide + H+ + 5,6,7,8-Tetrahydrofolate in the cytosol. phosphoribosylglycinamide formyltransferase, irreversible (EC 2.1.2.2), encoded by 1005497.3.3597_3.peg.
- ATP + N2-Formyl-N1-(5-phospho-D-ribosyl)glycinamide + L-glutamine + H2O → ADP + 2-(Formamido)-N1-(5-phospho-D-ribosyl)acetamidine + L-glutamate + H+ + phosphate in the cytosol. Phosphoribosylformylglycinamidine Synthase (EC 6.3.5.3), encoded by 1005497.3.3664_5_6.peg or 1005497.3.3664_5_6.peg.
- ATP + 2-(Formamido)-N1-(5-phospho-D-ribosyl)acetamidine → ADP + 5-amino-1-(5-phospho-D-ribosyl)imidazole + 2 H+ + phosphate in the cytosol. phosphoribosylaminoimidazole synthase (EC 6.3.3.1), encoded by 1005497.3.3596_8.peg.
- 5-amino-1-(5-phospho-D-ribosyl)imidazole + ATP + Bicarbonate → 5-amino-1-(5-phospho-D-ribosyl)imidazole-4-carboxylate + ADP + H+ + phosphate in the cytosol. Phosphoribosylaminoimidazole carboxylase (EC 4.1.1.21), encoded by 1005497.3.806_15.peg.
- 5-amino-1-(5-phospho-D-ribosyl)imidazole-4-carboxylate + L-aspartate + ATP → (S)-2-[5-Amino-1-(5-phospho-D-ribosyl)imidazole-4-carboxamido]succinate + ADP + H+ + phosphate in the cytosol. phosphoribosylaminoimidazolesuccinocarboxamide synthase (EC 6.3.2.6), encoded by 1005497.3.3573_10.peg.
- ATP + Formate + N1-(5-Phospho-D-ribosyl)glycinamide → ADP + N2-Formyl-N1-(5-phospho-D-ribosyl)glycinamide + H+ + phosphate in the cytosol. GAR transformylase-T (EC 2.1.2.-), encoded by ECPA22_RS13480.
- ATP + Inosine → ADP + H+ + IMP in the cytosol. Insosine Kinase (EC 2.7.1.73), encoded by ECPA22_RS21640.

Subsystem: Purine synthesis